One subsystem of Gut microbiome atlas model msp_0479, a genome-scale metabolic model of [Eubacterium] sp. Marseille-P5640 (metagenomic species pangenome msp_0479): 6 reactions.
The model file names no subsystems; reactions are grouped by the subsystem or pathway that their identifiers have in BiGG, VMH, KEGG or MetaCyc, so a group may be only a fragment of its pathway.

- H2O + S-Formylglutathione => GSH + Formate + H+ in the cytosol. S-Formylglutathione hydrolase (EC 3.1.2.12), no gene assigned.
- NADP + Formate => NADPH + CO2 in the cytosol. Formate:NADP+ oxidoreductase (EC 1.2.1.43), no gene assigned.
- H2O + Formylmethanofuran <=> Formate + Methanofuran in the cytosol. rxn07849 (EC 1.2.99.5), no gene assigned.
- D-arabino-6-Phospho-hex-3-ulose <=> D-fructose-6-phosphate in the cytosol. rxn03644 (EC 5.-.-.-), no gene assigned.
- ATP + D-fructose-6-phosphate => ADP + D-fructose-1,6-bisphosphate in the cytosol. ATP:D-fructose-6-phosphate 1-phosphotransferase (EC 2.7.1.11), no gene assigned.
- D-fructose-1,6-bisphosphate <=> Glycerone-phosphate + Glyceraldehyde3-phosphate in the cytosol. D-Fructose-1,6-bisphosphate D-glyceraldehyde-3-phosphate-lyase (EC 4.1.2.13), no gene assigned.

Subsystem: Methane metabolism